One subsystem of 16bestgem Phytophthora infestans, a genome-scale metabolic model of Phytophthora infestans: 3 reactions and 10 genes.

1. ATP:D-galactose 1-phosphotransferase
   α-D-galactopyranose + ATP ⇌ H+ + α-D-galactose 1-phosphate + ADP  (cytosol)
   Genes: (PITG_21132T0 and PITG_14170T0) or (PITG_10010T0) or (PITG_06905T0) or (PITG_11028T0)

2. UTP:alpha-D-hexose-1-phosphate uridylyltransferase
   H+ + α-D-galactose 1-phosphate + UTP ⇌ UDP-α-D-galactose + diphosphate  (cytosol)
   Genes: (PITG_03027T0 and PITG_21425T0) or (PITG_10315T0) or (PITG_16359T0)

3. UDPglucose 4-epimerase
   UDP-α-D-glucose ⇌ UDP-α-D-galactose  (cytosol)
   Genes: PITG_16865T0

Subsystem: D-galactose detoxification